AGORA 1.03 Streptococcus dysgalactiae subsp. dysgalactiae ATCC 27957: Vitamin B6 metabolism
Organism: Streptococcus dysgalactiae subsp. dysgalactiae ATCC 27957
6 reactions and 6 genes.

- D-Erythrose 4-phosphate + H2O + NAD+ ⇌ 4-Phospho-D-erythronate + 2 H+ + NADH in the cytosol. Erythrose 4-phosphate dehydrogenase (EC 1.2.1.72), encoded by 663952.3.peg.2010.
- L-glutamate(1-) + 2-Oxo-3-hydroxy-4-phosphobutanoate ⇌ 2-Oxoglutarate + O-Phospho-4-hydroxy-L-threonine in the cytosol. O-Phospho-4-hydroxy-L-threonine:2-oxoglutarate aminotransferase (EC 2.6.1.52), encoded by 663952.3.peg.432.
- H2O + O-Phospho-4-hydroxy-L-threonine → 4-Hydroxy-L-threonine + phosphate in the cytosol. 4-Hydroxy-L-threonine synthase (EC 4.2.3, 4.2.3.1), encoded by g.2862.peg.1659.
- ATP + Pyridoxamine → ADP + H+ + Pyridoxamine 5-phosphate in the cytosol. Pyridoxamine Kinase (EC 2.7.1.35), encoded by g.2862.peg.110 or g.2862.peg.2187.
- ATP + Pyridoxal → ADP + H+ + Pyridoxal 5-phosphate in the cytosol. Pyridoxal Kinase (EC 2.7.1.35), encoded by 663952.3.peg.1079.
- ATP + Pyridoxine → ADP + H+ + Pyridoxine 5-phosphate in the cytosol. Pyridoxine Kinase (EC 2.7.1.35), encoded by g.2862.peg.110 or g.2862.peg.2187.

Genes: g.2862.peg.1659, 663952.3.peg.2010, 663952.3.peg.432, g.2862.peg.110, g.2862.peg.2187, 663952.3.peg.1079